One subsystem of iTM686_sbml3 (SystemsBioinformatics/cbmpy), a genome-scale metabolic model of Synechocystis sp. PCC 6803: 3 reactions and 2 genes.

- H+ + NADPH + 2 Farnesyl diphosphate => NADP+ + 2 Diphosphate + Squalene in the cytosol. Squalene synthase (EC 2.5.1.21), encoded by sll0513.
- H2O + Squalene => Diplopterol in the cytosol. squalene mutase (cyclizing) (EC 5.4.99.17), encoded by slr2089.
- Squalene => Diploptene in the cytosol. squalene mutase (cyclizing) (EC 5.4.99.17), encoded by slr2089.

Genes: slr2089, sll0513

Subsystem: Steroid biosynthesis